A KEGG organism pathway
Organism: Citrobacter freundii complex sp. CFNIH3 (Prokaryotes > Bacteria > Enterobacteria > Citrobacter)
Genes are placed on KEGG's reference pathway by orthology. The organism may not use every step.

## Reaction sequence 1
Step 1: Chorismate <=> Isochorismate (R01717, EC 5.4.4.2). Catalysed by isochorismate synthase: C2U38_06910; menaquinone-specific isochorismate synthase: C2U38_16850.
Step 2: Isochorismate => 2-Succinyl-5-enolpyruvyl-6-hydroxy-3-cyclohexene-1-carboxylate. Isochorismate + 2-Oxoglutarate <=> 2-Succinyl-5-enolpyruvyl-6-hydroxy-3-cyclohexene-1-carboxylate + CO2 (R08165, EC 2.2.1.9). Catalysed by 2-succinyl-5-enolpyruvyl-6-hydroxy-3-cyclohexene-1-carboxylate synthase: C2U38_16845.
Step 3: 2-Succinyl-5-enolpyruvyl-6-hydroxy-3-cyclohexene-1-carboxylate => (1R,6R)-6-Hydroxy-2-succinylcyclohexa-2,4-diene-1-carboxylate. 2-Succinyl-5-enolpyruvyl-6-hydroxy-3-cyclohexene-1-carboxylate <=> (1R,6R)-6-Hydroxy-2-succinylcyclohexa-2,4-diene-1-carboxylate + Pyruvate (R08166, EC 4.2.99.20). Catalysed by 2-succinyl-6-hydroxy-2,4-cyclohexadiene-1-carboxylate synthase: C2U38_16840.
Step 4: (1R,6R)-6-Hydroxy-2-succinylcyclohexa-2,4-diene-1-carboxylate => 2-Succinylbenzoate. 2-Succinylbenzoate + H2O <=> (1R,6R)-6-Hydroxy-2-succinylcyclohexa-2,4-diene-1-carboxylate (R04031, EC 4.2.1.113). Catalysed by o-succinylbenzoate synthase: C2U38_16830.
Step 5: 2-Succinylbenzoate => 2-Succinylbenzoyl-CoA. ATP + 2-Succinylbenzoate + CoA <=> AMP + Diphosphate + 2-Succinylbenzoyl-CoA (R04030, EC 6.2.1.26). Catalysed by o-succinylbenzoate---CoA ligase: C2U38_16825.
Step 6: 2-Succinylbenzoyl-CoA <=> 1,4-Dihydroxy-2-naphthoyl-CoA. 2-Succinylbenzoyl-CoA <=> 1,4-Dihydroxy-2-naphthoyl-CoA + H2O (R07263, EC 4.1.3.36). Catalysed by naphthoate synthase: C2U38_16835.
Step 7: 1,4-Dihydroxy-2-naphthoyl-CoA => 1,4-Dihydroxy-2-naphthoate. 1,4-Dihydroxy-2-naphthoyl-CoA + H2O <=> 1,4-Dihydroxy-2-naphthoate + CoA (R07262, EC 3.1.2.28). Catalysed by 1,4-dihydroxy-2-naphthoyl-CoA hydrolase: C2U38_13260.
Step 8: 1,4-Dihydroxy-2-naphthoate + all-trans-Polyprenyl diphosphate => Demethylmenaquinol. all-trans-Polyprenyl diphosphate + 1,4-Dihydroxy-2-naphthoate <=> Demethylmenaquinol + Diphosphate + CO2 (R10757, EC 2.5.1.74). Catalysed by 1,4-dihydroxy-2-naphthoate polyprenyltransferase: C2U38_24840.
Step 9: Demethylmenaquinol => Menaquinol. Demethylmenaquinol + S-Adenosyl-L-methionine <=> Menaquinol + S-Adenosyl-L-homocysteine (R09736, EC 2.1.1.163). Catalysed by demethylmenaquinone methyltransferase / 2-methoxy-6-polyprenyl-1,4-benzoquinol methylase: C2U38_25430.

## Reaction sequence 2
Step 1: Chorismate <=> 4-Hydroxybenzoate. 4-Hydroxybenzoate + Pyruvate <=> Chorismate (R01302, EC 4.1.3.40). Catalysed by chorismate lyase: C2U38_24235.
Step 2: 4-Hydroxybenzoate + all-trans-Polyprenyl diphosphate => 4-Hydroxy-3-polyprenylbenzoate. all-trans-Polyprenyl diphosphate + 4-Hydroxybenzoate <=> 4-Hydroxy-3-polyprenylbenzoate + Diphosphate (R05000, EC 2.5.1.39). Catalysed by 4-hydroxybenzoate polyprenyltransferase: ubiA (C2U38_24230).
Step 3: 4-Hydroxy-3-polyprenylbenzoate => 2-Polyprenylphenol. 2-Polyprenylphenol + CO2 <=> 4-Hydroxy-3-polyprenylbenzoate (R04985, EC 4.1.1.98). Catalysed by 4-hydroxy-3-polyprenylbenzoate decarboxylase: C2U38_25390; flavin prenyltransferase: C2U38_17055.
Step 4: 2-Polyprenylphenol => 2-Polyprenyl-6-hydroxyphenol. 2-Polyprenylphenol + NADPH + H+ + Oxygen <=> 2-Polyprenyl-6-hydroxyphenol + NADP+ + H2O (R08768, EC 1.14.13.240). Catalysed by 2-polyprenylphenol 6-hydroxylase: C2U38_20700.
Step 5: 2-Polyprenyl-6-hydroxyphenol => 2-Polyprenyl-6-methoxyphenol. 2-Polyprenyl-6-hydroxyphenol + S-Adenosyl-L-methionine <=> 2-Polyprenyl-6-methoxyphenol + S-Adenosyl-L-homocysteine (R08769, EC 2.1.1.222). Catalysed by 2-polyprenyl-6-hydroxyphenyl methylase / 3-demethylubiquinone-9 3-methyltransferase: C2U38_16685.
Step 6: 2-Polyprenyl-6-methoxyphenol => 2-Methoxy-6-all-trans-polyprenyl-1,4-benzoquinol. 2-Polyprenyl-6-methoxyphenol + Oxygen <=> 2-Methoxy-6-all-trans-polyprenyl-1,4-benzoquinol + H2O (R12658, EC 1.14.13.-). Catalysed by 2-octaprenyl-6-methoxyphenol hydroxylase: C2U38_20705.
Step 7: 2-Methoxy-6-all-trans-polyprenyl-1,4-benzoquinol => 5-Methoxy-2-methyl-3-(all-trans-polyprenyl)benzene-1,4-diol. S-Adenosyl-L-methionine + 2-Methoxy-6-all-trans-polyprenyl-1,4-benzoquinol <=> S-Adenosyl-L-homocysteine + 5-Methoxy-2-methyl-3-(all-trans-polyprenyl)benzene-1,4-diol (R09737, EC 2.1.1.201). Catalysed by demethylmenaquinone methyltransferase / 2-methoxy-6-polyprenyl-1,4-benzoquinol methylase: C2U38_25430.
Step 8: 5-Methoxy-2-methyl-3-(all-trans-polyprenyl)benzene-1,4-diol => 3-Demethylubiquinol. 5-Methoxy-2-methyl-3-(all-trans-polyprenyl)benzene-1,4-diol + Reduced acceptor + Oxygen <=> 3-Demethylubiquinol + Acceptor + H2O (R12067, EC 1.14.99.60). Catalysed by 3-demethoxyubiquinol 3-hydroxylase: ubiF (C2U38_07275).
Step 9: 3-Demethylubiquinol => Ubiquinol. S-Adenosyl-L-methionine + 3-Demethylubiquinol <=> S-Adenosyl-L-homocysteine + Ubiquinol (R12657, EC 2.1.1.64). Catalysed by 2-polyprenyl-6-hydroxyphenyl methylase / 3-demethylubiquinone-9 3-methyltransferase: C2U38_16685.

## Reaction sequence 3
Step 1: Chorismate <=> 4-Hydroxybenzoate. Reaction R01302 (C2U38_24235), as in step 1 of reaction sequence 2.
Step 2: 4-Hydroxybenzoate + all-trans-Polyprenyl diphosphate => 4-Hydroxy-3-polyprenylbenzoate. Reaction R05000 (ubiA), as in step 2 of reaction sequence 2.
Step 3: 4-Hydroxy-3-polyprenylbenzoate => 2-Polyprenylphenol. Reaction R04985 (C2U38_25390, C2U38_17055), as in step 3 of reaction sequence 2.
Step 4: 2-Polyprenylphenol => 2-Polyprenyl-6-hydroxyphenol. 2-Polyprenylphenol + Prephenate + Acceptor <=> 2-Polyprenyl-6-hydroxyphenol + Phenylpyruvate + CO2 + Reduced acceptor (R13439, EC 1.97.1.15). Catalysed by 2-(all-trans-polyprenyl)phenol 6-hydroxylase (prephenate) UbiU: C2U38_22695; 2-(all-trans-polyprenyl)phenol 6-hydroxylase (prephenate) UbiV: C2U38_22700.
Step 5: 2-Polyprenyl-6-hydroxyphenol => 2-Polyprenyl-6-methoxyphenol. Reaction R08769 (C2U38_16685), as in step 5 of reaction sequence 2.
Step 6: 2-Polyprenyl-6-methoxyphenol => 2-Methoxy-6-all-trans-polyprenyl-1,4-benzoquinol. 2-Polyprenyl-6-methoxyphenol + Prephenate + Acceptor <=> 2-Methoxy-6-all-trans-polyprenyl-1,4-benzoquinol + Phenylpyruvate + CO2 + Reduced acceptor (R13440, EC 1.97.1.15). Catalysed by 2-(all-trans-polyprenyl)phenol 6-hydroxylase (prephenate) UbiU: C2U38_22695; 2-(all-trans-polyprenyl)phenol 6-hydroxylase (prephenate) UbiV: C2U38_22700.
Step 7: 2-Methoxy-6-all-trans-polyprenyl-1,4-benzoquinol => 5-Methoxy-2-methyl-3-(all-trans-polyprenyl)benzene-1,4-diol. Reaction R09737 (C2U38_25430), as in step 7 of reaction sequence 2.
Step 8: 5-Methoxy-2-methyl-3-(all-trans-polyprenyl)benzene-1,4-diol => 3-Demethylubiquinol. 5-Methoxy-2-methyl-3-(all-trans-polyprenyl)benzene-1,4-diol + Prephenate + Acceptor <=> 3-Demethylubiquinol + Phenylpyruvate + CO2 + Reduced acceptor (R13441, EC 1.97.1.15). Catalysed by 2-(all-trans-polyprenyl)phenol 6-hydroxylase (prephenate) UbiU: C2U38_22695; 2-(all-trans-polyprenyl)phenol 6-hydroxylase (prephenate) UbiV: C2U38_22700.
Step 9: 3-Demethylubiquinol => Ubiquinol. Reaction R12657 (C2U38_16685), as in step 9 of reaction sequence 2.

## Further reactions
Phylloquinone => Phylloquinol. Phylloquinone + NADH + H+ <=> Phylloquinol + NAD+ (R03816, EC 1.6.5.2). Catalysed by NAD(P)H dehydrogenase (quinone): C2U38_09115; NAD(P)H dehydrogenase (quinone): C2U38_02100.
Links 2-Polyprenyl-3-methyl-6-methoxy-1,4-benzoquinone and 2-Polyprenyl-3-methyl-5-hydroxy-6-methoxy-1,4-benzoquinone. 2-Polyprenyl-3-methyl-6-methoxy-1,4-benzoquinone + Reduced acceptor + Oxygen <=> 2-Polyprenyl-3-methyl-5-hydroxy-6-methoxy-1,4-benzoquinone + Acceptor + H2O (R08775, EC 1.14.13.-). Catalysed by 3-demethoxyubiquinol 3-hydroxylase: ubiF.
Menaquinone => Menaquinol. Menaquinone + H+ + NADH <=> Menaquinol + NAD+ (R02964, EC 1.6.5.2). Catalysed by NAD(P)H dehydrogenase (quinone): C2U38_09115; NAD(P)H dehydrogenase (quinone): C2U38_02100.
2-Polyprenyl-6-methoxyphenol + Oxygen <=> 2-Polyprenyl-6-methoxy-1,4-benzoquinone + H2O (R08773, EC 1.14.13.-). Catalysed by 2-octaprenyl-6-methoxyphenol hydroxylase: C2U38_20705.
2-Polyprenyl-6-methoxy-1,4-benzoquinone + S-Adenosyl-L-methionine <=> 2-Polyprenyl-3-methyl-6-methoxy-1,4-benzoquinone + S-Adenosyl-L-homocysteine (R08774). Catalysed by demethylmenaquinone methyltransferase / 2-methoxy-6-polyprenyl-1,4-benzoquinol methylase: C2U38_25430.

## Other genes on the map
C2U38_22690: SCP2 domain-containing protein [K24843]

Name of this pathway: Ubiquinone and other terpenoid-quinone biosynthesis - Citrobacter freundii complex sp. CFNIH3
KEGG pathway cfq00130
Class: Metabolism > Metabolism of cofactors and vitamins

## Modules complete in this genome
Menaquinone biosynthesis, chorismate (+ polyprenyl-PP) => menaquinol (M00116)
Ubiquinone biosynthesis, prokaryotes, chorismate (+ polyprenyl-PP) => ubiquinol (M00117)
Ubiquinone biosynthesis, O2-independent, prokaryotes, chorismate (+ polyprenyl-PP) => ubiquinol (M00989)
